One subsystem of AGORA2 Staphylococcus aureus M1103, a genome-scale metabolic model of Staphylococcus aureus M1103, version 2.01: 7 reactions and 8 genes.

- 1-Pyrroline-5-carboxylate + 2 Water + Nicotinamide adenine dinucleotide => L-glutamate + proton + Nicotinamide adenine dinucleotide - reduced in the cytosol. 1-pyrroline-5-carboxylate dehydrogenase (EC 1.5.1.12), encoded by U5S_RS07255.
- ATP + L-glutamate + Ammonium => ADP + L-glutamine + proton + hydrogenphosphate in the cytosol. Glutamine Synthetase (EC 6.3.1.2), encoded by 1158469.3.2063_18.peg.
- 2 L-glutamate + Nicotinamide adenine dinucleotide phosphate <=> 2-Oxoglutarate + L-glutamine + proton + Nicotinamide adenine dinucleotide phosphate - reduced in the cytosol. L-Glutamate:NADP+ oxidoreductase (transaminating) (EC 1.4.1.13), encoded by U5S_RS10160 and U5S_RS10165.
- 2-Oxoglutarate + D-alanine <=> D-Glutamate + Pyruvate in the cytosol. D-alanine transaminase (EC 2.6.1.21), encoded by U5S_RS16805.
- D-Glutamate <=> L-glutamate in the cytosol. glutamate racemase (EC 5.1.1.3), encoded by 1158469.3.1898.peg.
- 2-Oxoglutarate + L-glutamine + proton + Nicotinamide adenine dinucleotide - reduced => 2 L-glutamate + Nicotinamide adenine dinucleotide in the cytosol. glutamate synthase (NADH2) (EC 1.4.1.13), encoded by 1158469.3.1228_1.peg or 1158469.3.1229_2.peg.
- L-Glutamate 5-semialdehyde + Water + Nicotinamide adenine dinucleotide => L-glutamate + 2 proton + Nicotinamide adenine dinucleotide - reduced in the cytosol. 1-pyrroline-5-carboxylate dehydrogenase (EC 1.5.1.12), encoded by U5S_RS07255.

Genes: U5S_RS16805, 1158469.3.2063_18.peg, U5S_RS10160, U5S_RS10165, 1158469.3.1898.peg, 1158469.3.1228_1.peg, 1158469.3.1229_2.peg, U5S_RS07255

Subsystem: Glutamate metabolism